Model Exported from COBRA Toolbox (emilpaulitz/PCM): genome-scale metabolic model of an organism or community that the file does not name
File ath.ws_4.ecModel.yml in the GitHub repository emilpaulitz/PCM.

The model has 3709 reactions, 1533 metabolites and 566 genes. Metabolites by compartment: chloroplast 1218, cytosol 105, chloroplastMembrane 101, plastoglobuli 96, outerChloroplastEnvelopeMembrane 12, thylakoidLumen 1.

Subsystems (reactions, genes):
- Lightreactions: 796, 101
- Reactions with no subsystem: 717, 566
- Water-water cycle: 491, 61
- lipid remodeling, cold stress: 305, 2
- SLIME pseudo reaction: 210, 0
- transport: 151, 9
- export: 80, 0
- Nucleotide metabolism: 75, 13
- 2-Oxocarboxylic acid metabolism: 75, 27
- Carotenoid metabolism: 71, 12
- fatty acid synthesis: 64, 21
- Calvin-Benson cycle: 63, 27
- porphyrin and chlorophyll metabolism: 61, 28
- Purine metabolism: 56, 25
- Pyrimidine metabolism: 56, 9
- terpenoid backbone biosynthesis: 52, 18
- Starch and sucrose metabolism: 51, 24
- Glycine, serine and threonine metabolism: 49, 22
- Cysteine and methionine metabolism: 48, 16
- Arginine and proline metabolism: 43, 22
- MetaCyc:Calvin-Benson-Bassham cycle: 43, 22
- Phenylalanine, tyrosine and tryptophan biosynthesis: 41, 19
- Alanine, aspartate and glutamate metabolism: 39, 17
- import: 38, 0
- Valine, leucine and isoleucine biosynthesis: 37, 15
- galactolipid synthesis, prokaryotic pathway: 37, 4
- Aminoacyl-tRNA biosynthesis: 31, 15
- MetaCyc:glycolysis I (from glucose 6-phosphate): 30, 18
- MetaCyc:phytyl diphosphate biosynthesis: 30, 10
- MetaCyc:Rubisco shunt: 29, 18
- MetaCyc:gluconeogenesis I: 29, 14
- MetaCyc:glycolysis II (from fructose 6-phosphate): 28, 17
- MetaCyc:glycolysis IV: 27, 16
- Ubiquinone and other terpenoid-quinone biosynthesis: 27, 11
- exchange: 26, 0
- Lysine biosynthesis: 26, 8
- Selenocompound metabolism: 23, 10
- Glycolysis / Gluconeogenesis: 23, 12
- photorespiration: 22, 11
- MetaCyc:geranylgeranyl diphosphate biosynthesis: 22, 10
- MetaCyc:plaunotol biosynthesis: 22, 10
- Pyruvate metabolism: 22, 8
- Oxidative phosphate pentose cycle: 22, 10
- Thiamine metabolism: 21, 5
- pseudo reaction: 20, 0
- MetaCyc:pyrimidine deoxyribonucleotides de novo biosynthesis I: 20, 3
- MetaCyc:L-arginine biosynthesis II (acetyl cycle): 19, 12
- MetaCyc:sucrose biosynthesis I (from photosynthesis): 19, 9
- starch synthesis: 17, 9
- galactolipid synthesis, eukaryotic pathway: 16, 3
- starch degradation: 16, 9
- Nitrogen metabolism: 16, 8
- Riboflavin metabolism: 16, 5
- Plastoquinone biosynthesis: 16, 10
- Shikimate Pathway: 16, 8
- MetaCyc:photorespiration I: 15, 9
- MetaCyc:photorespiration III: 15, 9
- Histidine metabolism: 15, 8
- MetaCyc:L-histidine biosynthesis: 15, 8
- MetaCyc:methylerythritol phosphate pathway II: 14, 7
- MetaCyc:L-lysine biosynthesis VI: 14, 9
- Strigol biosynthesis: 14, 4
- Glyoxylate and dicarboxylate metabolism: 13, 5
- Nicotinate and nicotinamide metabolism: 13, 2
- MetaCyc:L-ornithine biosynthesis I: 13, 6
- MetaCyc:L-tryptophan biosynthesis: 13, 10
- Fructose and mannose metabolism: 13, 5
- Pantothenate and CoA biosynthesis: 13, 6
- MetaCyc:pyrimidine deoxyribonucleotide phosphorylation: 13, 3
- Phylloquinone biosynthesis: 13, 2
- MetaCyc:starch biosynthesis: 12, 7
- Vitamin B6 metabolism: 12, 3
- MetaCyc:L-citrulline biosynthesis: 12, 6
- Galactose metabolism: 12, 1
- MetaCyc:L-leucine biosynthesis: 12, 8
- MetaCyc:vitamin E biosynthesis (tocopherols): 12, 5
- MetaCyc:methylerythritol phosphate pathway I: 11, 6
- MetaCyc:L-serine biosynthesis I: 11, 6
- MetaCyc:L-tyrosine degradation I: 11, 6
- MetaCyc:2-carboxy-1,4-naphthoquinol biosynthesis: 11, 4
- MetaCyc:vitamin E biosynthesis (tocotrienols): 11, 3
- Pentose phosphate pathway: 10, 4
- MetaCyc:L-phenylalanine biosynthesis II: 10, 7
- MetaCyc:D-galactose degradation I (Leloir pathway): 10, 2
- MetaCyc:sucrose biosynthesis II: 10, 3
- Glutathione metabolism: 10, 7
- MetaCyc:stachyose degradation: 10, 2
- Sulfur metabolism: 10, 5
- MetaCyc:3-(4-hydroxyphenyl)pyruvate biosynthesis: 10, 5
- THF biosynthesis: 10, 5
- MetaCyc:1,4-dihydroxy-2-naphthoate biosynthesis II (plants): 10, 3
- MetaCyc:pyrimidine deoxyribonucleotides de novo biosynthesis II: 10, 3
- ABA precursors: 10, 3
- MetaCyc:heme b biosynthesis I (aerobic): 9, 7
- MetaCyc:5-aminoimidazole ribonucleotide biosynthesis I: 9, 6
- MetaCyc:L-valine biosynthesis: 9, 4
- MetaCyc:TCA cycle variation V (plant): 9, 2
- MetaCyc:urea cycle: 9, 6
- C5-Branched dibasic acid metabolism: 9, 3
- MetaCyc:chorismate biosynthesis from 3-dehydroquinate: 9, 4
- terpenoid backbone biosynthesis, MEP/DOXP pathway: 8, 3
- MetaCyc:trans, trans-farnesyl diphosphate biosynthesis: 8, 8
- MetaCyc:sucrose degradation II (sucrose synthase): 8, 3
- MetaCyc:inosine-5'-phosphate biosynthesis II: 8, 5
- MetaCyc:pyridoxal 5'-phosphate salvage II (plants): 8, 2
- MetaCyc:TCA cycle II (plants and fungi): 8, 2
- MetaCyc:pentose phosphate pathway (non-oxidative branch) I: 8, 4
- MetaCyc:L-phenylalanine biosynthesis III (cytosolic, plants): 8, 4
- MetaCyc:serotonin and melatonin biosynthesis II: 8, 2
- cytokinin biosynthesis: 8, 1
- chlorophyll degradation: 8, 3
- IMP synthesis: 7, 7
- MetaCyc:jasmonic acid biosynthesis: 7, 7
- oxylipin metabolism: 7, 7
- MetaCyc:assimilatory sulfate reduction II: 7, 7
- sulfur assimilation: 7, 7
- MetaCyc:assimilatory sulfate reduction IV: 7, 7
- pyruvate decarboxylation: 7, 5
- phosphatidylglycerol synthesis, chloroplast: 7, 7
- MetaCyc:polyisoprenoid biosynthesis: 7, 8
- MetaCyc:flavin biosynthesis I (bacteria and plants): 7, 4
- MetaCyc:pyridoxal 5'-phosphate salvage I: 7, 2
- Porphyrin metabolism: 7, 5
- MetaCyc:L-tyrosine biosynthesis II: 7, 4
- MetaCyc:GDP-mannose biosynthesis: 7, 1
- MetaCyc:3-dehydroquinate biosynthesis I: 7, 4
- MetaCyc:sulfate activation for sulfonation: 6, 6
- MetaCyc:L-arginine biosynthesis I (via L-ornithine): 6, 5
- MetaCyc:3,8-divinyl-chlorophyllide a biosynthesis I (aerobic, light-dependent): 6, 6
- MetaCyc:UDP-alpha-D-glucose biosynthesis: 6, 2
- MetaCyc:tetrapyrrole biosynthesis I (from glutamate): 6, 5
- MetaCyc:NAD de novo biosynthesis I: 6, 2
- MetaCyc:nitrogen remobilization from senescing leaves: 6, 4
- MetaCyc:pyrimidine ribonucleotides interconversion: 6, 2
- MetaCyc:guanosine ribonucleotides de novo biosynthesis: 6, 2
- MetaCyc:L-homoserine biosynthesis: 6, 4
- MetaCyc:D-galactose detoxification: 6, 1
- MetaCyc:L-Ndelta-acetylornithine biosynthesis: 6, 1
- MetaCyc:L-arginine degradation VI (arginase 2 pathway): 6, 1
- glycerolipid metabolism: 6, 2
- Inositol phosphate metabolism: 6, 3
- Glucosinolate biosynthesis: 6, 1
- Valine, leucine and isoleucine degradation: 6, 1
- MetaCyc:L-citrulline degradation: 6, 3
- Diterpenoid biosynthesis: 6, 2
- MetaCyc:neoxanthin biosynthesis: 6, 2
- MetaCyc:5-deoxystrigol biosynthesis: 6, 3
- MetaCyc:pentose phosphate pathway (oxidative branch) I: 5, 5
- MetaCyc:Inorganic Nitrogen Assimilation: 5, 4
- MetaCyc:adenosine ribonucleotides de novo biosynthesis: 5, 4
- MetaCyc:NAD(P)/NADPH interconversion: 5, 1
- diacylglycerol synthesis, chloroplast: 5, 1
- MetaCyc:glucose and glucose-1-phosphate degradation: 5, 1
- MetaCyc:NAD salvage (plants): 5, 1
- Butanoate metabolism: 5, 0
- MetaCyc:glyoxylate cycle: 5, 2
- MetaCyc:pyrimidine ribonucleosides salvage I: 5, 2
- MetaCyc:thiamine diphosphate biosynthesis IV (eukaryotes): 5, 1
- MetaCyc:uracil degradation I (reductive): 5, 1
- Salicylic acid biosynthesis: 5, 2
- MetaCyc:phylloquinol biosynthesis: 5, 3
- MetaCyc:ornithine-citrulline shuttle: 4, 4
- lysine synthesis: 4, 4
- HCN detoxification: 4, 0
- sulfolipid synthesis, prokaryotic pathway: 4, 4
- MetaCyc:ammonia assimilation cycle II: 4, 4
- MetaCyc:glutamate-glutamine shuttle: 4, 4
- MetaCyc:L-methionine biosynthesis II: 4, 2
- MetaCyc:GDP-alpha-D-glucose biosynthesis: 4, 1
- MetaCyc:dTDP-beta-L-rhamnose biosynthesis: 4, 1
- glycerophospholipid metabolism: 4, 0
- MetaCyc:reactive oxygen species degradation: 4, 2
- MetaCyc:L-glutamine degradation I: 4, 4
- MetaCyc:NAD salvage pathway V (PNC V cycle): 4, 0
- MetaCyc:L-glutamate degradation IV: 4, 0
- MetaCyc:malate-oxaloacetate shuttle II: 4, 2
- MetaCyc:L-aspartate biosynthesis: 4, 2
- MetaCyc:L-aspartate degradation I: 4, 2
- Cyanoamino acid metabolism: 4, 0
- MetaCyc:gamma-glutamyl cycle (plant pathway): 4, 4
- MetaCyc:L-arginine degradation I (arginase pathway): 4, 1
- MetaCyc:L-proline biosynthesis III (from L-ornithine): 4, 0
- MetaCyc:L-phenylalanine degradation III: 4, 2
- MetaCyc:pyrimidine salvage pathway: 4, 3
- MetaCyc:mevalonate pathway I (eukaryotes and bacteria): 4, 2
- MetaCyc:purine deoxyribonucleosides salvage: 4, 4
- MetaCyc:homocysteine and cysteine interconversion: 4, 0
- MetaCyc:salicylate biosynthesis I: 4, 2
- MetaCyc:salicylate biosynthesis II: 4, 2
- MetaCyc:L-isoleucine biosynthesis I (from threonine): 4, 3
- MetaCyc:selenate reduction: 4, 4
- MetaCyc:zeaxanthin biosynthesis: 4, 2
- MetaCyc:thiazole component of thiamine diphosphate biosynthesis III: 4, 1
- 5'-Deoxyadenosine salvage: 4, 1
- PRPP synthesis: 4, 4
- Redox cofactors: 3, 2
- sulfolipid synthesis, eukaryotic pathway: 3, 3
- MetaCyc:L-threonine biosynthesis: 3, 3
- MetaCyc:alpha-linolenate metabolites biosynthesis: 3, 3
- MetaCyc:traumatin and (Z)-3-hexen-1-yl acetate biosynthesis: 3, 3
- pyrophosphate recycling: 3, 2
- MetaCyc:superoxide radicals degradation: 3, 1
- MetaCyc:L-glutamate biosynthesis V: 3, 3
- MetaCyc:UTP and CTP de novo biosynthesis: 3, 2
- MetaCyc:S-adenosyl-L-methionine salvage II: 3, 1
- MetaCyc:adenosine nucleotides degradation I: 3, 0
- MetaCyc:CMP phosphorylation: 3, 1
- MetaCyc:putrescine biosynthesis I: 3, 3
- MetaCyc:4-aminobutanoate degradation I: 3, 0
- Biosynthesis of various nucleotide sugars: 3, 1
- MetaCyc:pseudouridine degradation: 3, 0
- MetaCyc:myo-inositol biosynthesis: 3, 2
- MetaCyc:cyanide detoxification I: 3, 0
- MetaCyc:4-aminobenzoate biosynthesis I: 3, 5
- MetaCyc:tetrahydrofolate biosynthesis II: 3, 5
- MetaCyc:guanosine deoxyribonucleotides de novo biosynthesis I: 3, 3
- MetaCyc:4-amino-2-methyl-5-diphosphomethylpyrimidine biosynthesis I: 3, 1
- MetaCyc:trans-zeatin biosynthesis: 3, 1
- MetaCyc:trans-lycopene biosynthesis II (oxygenic phototrophs and green sulfur bacteria): 3, 2
- CDP-diacylglycerol synthesis, chloroplast: 2, 2
- lysophosphatidic acid synthesis, chloroplast: 2, 1
- MetaCyc:ammonia assimilation cycle I: 2, 2
- phosphatidic acid synthesis, chloroplast: 2, 0
- NAD synthesis: 2, 1
- Ascorbate and aldarate metabolism: 2, 1
- MetaCyc:glutathione-peroxide redox reactions: 2, 2
- MetaCyc:L-methionine degradation I (to L-homocysteine): 2, 0
- MetaCyc:adenine and adenosine salvage II: 2, 1
- Benzoate degradation: 2, 0
- Degradation of aromatic compounds: 2, 0
- Dioxin degradation: 2, 0
- Xylene degradation: 2, 0
- MetaCyc:ethanol degradation II: 2, 1
- MetaCyc:L-alanine degradation II (to D-lactate): 2, 1
- MetaCyc:L-glutamate degradation I: 2, 1
- MetaCyc:malate-oxaloacetate shuttle I: 2, 1
- MetaCyc:glutathione biosynthesis: 2, 2
- MetaCyc:UTP and CTP dephosphorylation I: 2, 0
- MetaCyc:putrescine biosynthesis III: 2, 1
- MetaCyc:putrescine biosynthesis II: 2, 2
- MetaCyc:L-serine biosynthesis II: 2, 0
- MetaCyc:L-ornithine biosynthesis II: 2, 0
- MetaCyc:glycine biosynthesis: 2, 0
- MetaCyc:D-mannose degradation I: 2, 0
- MetaCyc:mannitol biosynthesis: 2, 0
- MetaCyc:mannitol degradation II: 2, 0
- MetaCyc:trehalose biosynthesis I: 2, 0
- MetaCyc:glycerol degradation I: 2, 0
- MetaCyc:gamma-glutamyl cycle: 2, 2
- MetaCyc:glutathione degradation: 2, 2
- MetaCyc:pyrimidine nucleobases salvage I: 2, 1
- MetaCyc:L-leucine degradation I: 2, 1
- MetaCyc:photosynthesis light reactions I (plastocyanin): 2, 2
- MetaCyc:L-valine degradation I: 2, 1
- Fatty acid metabolism: 2, 1
- Monoterpenoid biosynthesis: 2, 1
- MetaCyc:ent-kaurene biosynthesis I: 2, 2
- MetaCyc:pyrimidine deoxyribonucleosides salvage: 2, 0
- MetaCyc:L-isoleucine degradation I: 2, 1
- MetaCyc:methylglyoxal degradation I: 2, 1
- MetaCyc:methylglyoxal degradation VIII: 2, 1
- MetaCyc:glycine betaine biosynthesis III (plants): 2, 1
- MetaCyc:UDP-N-acetyl-D-glucosamine biosynthesis II: 2, 1
- MetaCyc:sucrose degradation III (sucrose invertase): 2, 1
- Tryptophan metabolism: 2, 2
- MetaCyc:gallate biosynthesis: 2, 1
- MetaCyc:L-proline biosynthesis I (from L-glutamate): 2, 0
- MetaCyc:L-proline degradation I: 2, 0
- MetaCyc:hydroxymethylpyrimidine salvage: 2, 1
- MetaCyc:cyanide degradation: 2, 0
- MetaCyc:seleno-amino acid biosynthesis (plants): 2, 2
- MetaCyc:phytochromobilin biosynthesis: 2, 1
- MetaCyc:beta-carotene biosynthesis: 2, 0
- MetaCyc:violaxanthin, antheraxanthin and zeaxanthin interconversion: 2, 1
- MetaCyc:abscisic acid biosynthesis: 2, 1
- MetaCyc:alpha-carotene biosynthesis: 2, 1
- MetaCyc:1D-myo-inositol hexakisphosphate biosynthesis III (Spirodela polyrrhiza): 2, 0
- MetaCyc:nonaprenyl diphosphate biosynthesis II: 2, 2
- MetaCyc:ascorbate glutathione cycle: 2, 2
- MetaCyc:CO2 fixation into oxaloacetate (anaplerotic): 2, 1
- MetaCyc:cyanate degradation: 2, 1
- MetaCyc:D-serine degradation: 2, 0
- MetaCyc:UDP-alpha-D-galactose biosynthesis: 2, 1
- UDP-galactose synthesis: 2, 1
- MetaCyc:UMP biosynthesis I: 1, 2
- UMP synthesis: 1, 2
- MetaCyc:geranyl diphosphate biosynthesis: 1, 0
- THF recycling: 1, 0
- MetaCyc:L-glutamine biosynthesis I: 1, 1
- glutamine synthesis: 1, 1
- lipid remodeling, heat shock stress: 1, 0
- MetaCyc:NADP biosynthesis: 1, 1
- NADP synthesis: 1, 1
- MetaCyc:nitrate reduction II (assimilatory): 1, 1
- nitrate assimilation: 1, 1
- phosphatidylglycerophosphate synthesis, chloroplast: 1, 1
- MetaCyc:L-glutamate biosynthesis IV: 1, 1
- MetaCyc:NADH repair (eukaryotes): 1, 1
- MetaCyc:urea degradation II: 1, 0
- MetaCyc:S-adenosyl-L-methionine biosynthesis: 1, 0
- MetaCyc:ethene biosynthesis I (plants): 1, 0
- MetaCyc:adenine and adenosine salvage VI: 1, 0
- MetaCyc:glycine degradation: 1, 1
- Propanoate metabolism: 1, 0
- MetaCyc:S-methyl-5-thio-alpha-D-ribose 1-phosphate degradation I: 1, 1
- MetaCyc:acetyl-CoA biosynthesis from citrate: 1, 0
- MetaCyc:L-asparagine degradation I: 1, 0
- MetaCyc:sulfite oxidation IV (sulfite oxidase): 1, 0
- MetaCyc:L-asparagine biosynthesis I: 1, 0
- MetaCyc:4-aminobutanoate degradation IV: 1, 0
- Tyrosine metabolism: 1, 0
- MetaCyc:glycerol-3-phosphate shuttle: 1, 0
- MetaCyc:GDP-L-fucose biosynthesis I (from GDP-D-mannose): 1, 1
- MetaCyc:L-cysteine biosynthesis I: 1, 1
- MetaCyc:adenosine deoxyribonucleotides de novo biosynthesis I: 1, 1
- MetaCyc:guanosine nucleotides degradation I: 1, 0
- MetaCyc:guanosine nucleotides degradation II: 1, 0
- MetaCyc:guanine and guanosine salvage III: 1, 0
- MetaCyc:pyrimidine ribonucleosides salvage II: 1, 0
- MetaCyc:monoterpene biosynthesis: 1, 0
- MetaCyc:pyrimidine deoxyribonucleotides dephosphorylation: 1, 0
- MetaCyc:plastoquinol-9 biosynthesis I: 1, 1
- MetaCyc:lutein biosynthesis: 1, 0
- Carotenoid biosynthesis: 1, 1
- MetaCyc:hexaprenyl diphosphate biosynthesis: 1, 0
- MetaCyc:heptaprenyl diphosphate biosynthesis: 1, 0
- MetaCyc:octaprenyl diphosphate biosynthesis: 1, 0
- MetaCyc:nonaprenyl diphosphate biosynthesis I: 1, 0
- MetaCyc:NADPH repair (eukaryotes): 1, 1
- ADN salvage: 1, 1
- MetaCyc:sulfoquinovosyl diacylglycerol biosynthesis: 1, 1
- Exchange and demand reactions: 1, 0

Biomass reaction BiomassRxn (biomass): 5 H2O, water + 10 Adenosine 5-triphosphate + 6 Nicotinamide adenine dinucleotide phosphate - reduced + 2.5 O2, oxygen + Glucose + 5 H+, proton + Lipid + Nicotinamide adenine dinucleotide + Nucleotides lump metabolite + Secondary metabolites and precursors prod. in chloroplast + Pigments + Proteins + Starch, X+5 glucose units => 5 Nicotinamide adenine dinucleotide phosphate + 10 Adenosine 5-diphosphate + 10 Orthophosphate

Biomass reaction PigmentPool (biomass): 0.1305 beta-Carotene + [PR010401] Chlorophyll_a + 0.3212 [PR010401] Chlorophyll_b + 0.1 (3Z)-Phytochromobilin + 0.0112 Zeaxanthin + 0.0112 Antheraxanthin + 0.1497 Lutein + 0.0596 neoxanthin + 0.0112 Violaxanthin + 0.1 epsilon-Carotene + 0.1 7,8-Dihydro-beta-carotene => Pigments